Pathway: Folate biosynthesis - Rhodococcus sp. JVH1
KEGG pathway rhoj00790
Organism: Rhodococcus sp. JVH1 (Prokaryotes > Bacteria > Actinomycetota > Rhodococcus)
The steps and any description are KEGG's general ones. This genome's genes are matched to them by orthology.
Only part of this genome's gene assignments is listed here.
Class: Metabolism > Metabolism of cofactors and vitamins

[Tetrahydrofolate biosynthesis, GTP => THF (module M00126, complete in this genome)]
1. GTP => Formamidopyrimidine nucleoside triphosphate. GTP + H2O <=> Formamidopyrimidine nucleoside triphosphate (R00428, EC 3.5.4.16). Catalysed by GTP cyclohydrolase IA: folE (JVH1_14290).
2. Formamidopyrimidine nucleoside triphosphate => 2,5-Diaminopyrimidine nucleoside triphosphate. Formamidopyrimidine nucleoside triphosphate + H2O <=> 2,5-Diaminopyrimidine nucleoside triphosphate + Formate (R05046, EC 3.5.4.16). Catalysed by GTP cyclohydrolase IA: folE.
3. 2,5-Diaminopyrimidine nucleoside triphosphate <=> 2,5-Diamino-6-(5'-triphosphoryl-3',4'-trihydroxy-2'-oxopentyl)-amino-4-oxopyrimidine (R05048, EC 3.5.4.16). Catalysed by GTP cyclohydrolase IA: folE.
4. 2,5-Diamino-6-(5'-triphosphoryl-3',4'-trihydroxy-2'-oxopentyl)-amino-4-oxopyrimidine => 7,8-Dihydroneopterin 3'-triphosphate. 7,8-Dihydroneopterin 3'-triphosphate + H2O <=> 2,5-Diamino-6-(5'-triphosphoryl-3',4'-trihydroxy-2'-oxopentyl)-amino-4-oxopyrimidine (R04639, EC 3.5.4.16). Catalysed by GTP cyclohydrolase IA: folE.
5. 7,8-Dihydroneopterin 3'-triphosphate => Dihydroneopterin phosphate. Reaction R04638.
6. Dihydroneopterin phosphate => 7,8-Dihydroneopterin. Reaction R04621.
* Alternative to steps 5-6: 7,8-Dihydroneopterin 3'-triphosphate => 7,8-Dihydroneopterin. 7,8-Dihydroneopterin 3'-triphosphate + 3 H2O <=> 7,8-Dihydroneopterin + 3 Orthophosphate (R04620, EC 3.1.3.1). Catalysed by alkaline phosphatase D: JVH1_08560.
7. 7,8-Dihydroneopterin => 6-(Hydroxymethyl)-7,8-dihydropterin. 7,8-Dihydroneopterin <=> Glycolaldehyde + 6-(Hydroxymethyl)-7,8-dihydropterin (R03504, EC 4.1.2.25). Catalysed by 7,8-dihydroneopterin aldolase/epimerase/oxygenase: folB (JVH1_14280).
8. 6-(Hydroxymethyl)-7,8-dihydropterin => 6-Hydroxymethyl-7,8-dihydropterin diphosphate. ATP + 6-(Hydroxymethyl)-7,8-dihydropterin <=> AMP + 6-Hydroxymethyl-7,8-dihydropterin diphosphate (R03503, EC 2.7.6.3). Catalysed by 2-amino-4-hydroxy-6-hydroxymethyldihydropteridine diphosphokinase: folK (JVH1_14275).
9. From the product of step 7: 6-(Hydroxymethyl)-7,8-dihydropterin => Dihydropteroate. 6-(Hydroxymethyl)-7,8-dihydropterin + 4-Aminobenzoate <=> Dihydropteroate + H2O (R03066, EC 2.5.1.15). Catalysed by dihydropteroate synthase: folP (JVH1_14285), folP (JVH1_28210).
10. From the product of step 8: 6-Hydroxymethyl-7,8-dihydropterin diphosphate => Dihydropteroate. 6-Hydroxymethyl-7,8-dihydropterin diphosphate + 4-Aminobenzoate <=> Diphosphate + Dihydropteroate (R03067, EC 2.5.1.15). Catalysed by dihydropteroate synthase: folP.
11. Dihydropteroate => Dihydrofolate. ATP + Dihydropteroate + L-Glutamate <=> ADP + Orthophosphate + Dihydrofolate (R02237, EC 6.3.2.12, 6.3.2.17). Catalysed by dihydrofolate synthase / folylpolyglutamate synthase: JVH1_30765.
12. Dihydrofolate <=> Tetrahydrofolate. Tetrahydrofolate + NAD+ <=> Dihydrofolate + NADH + H+ (R00936, EC 1.5.1.3). Catalysed by dihydrofolate reductase: JVH1_26040. Alternatively: Tetrahydrofolate + NADP+ <=> Dihydrofolate + NADPH + H+ (R00939, EC 1.5.1.3). Catalysed by dihydrofolate reductase: JVH1_26040.

[Molybdenum cofactor biosynthesis, GTP => molybdenum cofactor (module M00880, partly present)]
1. GTP => (8S)-3',8-Cyclo-7,8-dihydroguanosine 5'-triphosphate. GTP + S-Adenosyl-L-methionine + Reduced acceptor <=> (8S)-3',8-Cyclo-7,8-dihydroguanosine 5'-triphosphate + 5'-Deoxyadenosine + L-Methionine + Acceptor (R09394, EC 4.1.99.22). Catalysed by GTP 3',8-cyclase: moaA (JVH1_04145).
2. (8S)-3',8-Cyclo-7,8-dihydroguanosine 5'-triphosphate => Precursor Z. (8S)-3',8-Cyclo-7,8-dihydroguanosine 5'-triphosphate + H2O <=> Precursor Z + Diphosphate (R11372, EC 4.6.1.17). Catalysed by cyclic pyranopterin monophosphate synthase: moaCB (JVH1_04155).
3. Precursor Z => Molybdopterin. Precursor Z + 2 Thiocarboxy-[sulfur-carrier protein] <=> Molybdopterin + 2 Sulfur-carrier protein (R09395, EC 2.8.1.12). Catalysed by molybdopterin synthase catalytic subunit: JVH1_04160.
4. Molybdopterin => Adenylated molybdopterin. Reaction R09726.
5. Adenylated molybdopterin => Molybdoenzyme molybdenum cofactor. Reaction R09735.

[Further reactions]
* GTP => 2,5-Diamino-6-(5-phospho-D-ribosylamino)pyrimidin-4(3H)-one. GTP + 4 H2O <=> Formate + 2,5-Diamino-6-(5-phospho-D-ribosylamino)pyrimidin-4(3H)-one + 2 Orthophosphate (R00425, EC 3.5.4.25). Catalysed by GTP cyclohydrolase II: ribA (JVH1_16635), ribA (JVH1_28970); 3,4-dihydroxy 2-butanone 4-phosphate synthase / GTP cyclohydrolase II: JVH1_22130.
* 7,8-Dihydroneopterin => 7,8-Dihydroxanthopterin. 7,8-Dihydroneopterin + Oxygen <=> 7,8-Dihydroxanthopterin + Formate + Glycolaldehyde (R11037, EC 1.13.11.81). Catalysed by 7,8-dihydroneopterin aldolase/epimerase/oxygenase: folB.
* 7,8-Dihydroneopterin <=> 7,8-Dihydromonapterin (R11073, EC 5.1.99.8). Catalysed by 7,8-dihydroneopterin aldolase/epimerase/oxygenase: folB.
* Dihydrofolate <=> Folate. Dihydrofolate + NAD+ <=> Folate + NADH + H+ (R02235, EC 1.5.1.3). Catalysed by dihydrofolate reductase: JVH1_26040.
* Folate => Tetrahydrofolate. Tetrahydrofolate + 2 NAD+ <=> Folate + 2 NADH + 2 H+ (R00937, EC 1.5.1.3). Catalysed by dihydrofolate reductase: JVH1_26040.
* Tetrahydrofolate <=> THF-L-glutamate. ATP + Tetrahydrofolate + L-Glutamate <=> ADP + Orthophosphate + THF-L-glutamate (R00942, EC 6.3.2.17). Catalysed by dihydrofolate synthase / folylpolyglutamate synthase: JVH1_30765.
* Folate => Tetrahydrofolate. Tetrahydrofolate + 2 NADP+ <=> Folate + 2 NADPH + 2 H+ (R00940, EC 1.5.1.3). Catalysed by dihydrofolate reductase: JVH1_26040.
* Dihydrofolate <=> Folate. Dihydrofolate + NADP+ <=> Folate + NADPH + H+ (R02236, EC 1.5.1.3). Catalysed by dihydrofolate reductase: JVH1_26040.
* 4a-Hydroxytetrahydrobiopterin => Dihydrobiopterin. 4a-Hydroxytetrahydrobiopterin <=> Dihydrobiopterin + H2O (R04734, EC 4.2.1.96). Catalysed by 4a-hydroxytetrahydrobiopterin dehydratase: JVH1_06685.
* 7,8-Dihydrobiopterin => Tetrahydrobiopterin. Tetrahydrobiopterin + NADP+ <=> 7,8-Dihydrobiopterin + NADPH + H+ (R11765, EC 1.5.1.3). Catalysed by dihydrofolate reductase: JVH1_26040.
* Chorismate => 4-Amino-4-deoxychorismate. Chorismate + L-Glutamine <=> 4-Amino-4-deoxychorismate + L-Glutamate (R01716, EC 2.6.1.85). Catalysed by para-aminobenzoate synthetase component II: JVH1_18140; para-aminobenzoate synthetase: pabB (JVH1_02825), pabB (JVH1_05800).
* 4-Amino-4-deoxychorismate => 4-Aminobenzoate. 4-Amino-4-deoxychorismate <=> 4-Aminobenzoate + Pyruvate (R05553, EC 4.1.3.38). Catalysed by 4-amino-4-deoxychorismate lyase: JVH1_28205.
* THF-polyglutamate <=> THF-polyglutamate. ATP + THF-polyglutamate(n) + L-Glutamate <=> ADP + Orthophosphate + THF-polyglutamate(n+1) (R04241, EC 6.3.2.17). Catalysed by dihydrofolate synthase / folylpolyglutamate synthase: JVH1_30765.

[Modules complete in this genome]
* Tetrahydrofolate biosynthesis, GTP => THF (M00126)
